One subsystem of PS_prokka_gapfilled_D-Glucose (NJPBioInfoProjects/bf768_final_project_psimiae_database), a genome-scale metabolic model of an organism or community that the file does not name: 12 reactions and 4 genes.
The model file names no subsystems; reactions are grouped by the subsystem or pathway that their identifiers have in BiGG, VMH, KEGG or MetaCyc, so a group may be only a fragment of its pathway.

1. (S)-Lactate:NAD+ oxidoreductase, EC 1.1.1.27
   NAD + L-Lactate <-> NADH + Pyruvate + H+  (cytosol)
   Genes: FLODKKNE_03796 and FLODKKNE_03102

2. Ethanol:NAD+ oxidoreductase, EC 1.1.1.1, 1.1.1.71
   NAD + Ethanol <-> NADH + H+ + Acetaldehyde  (cytosol)
   Genes: FLODKKNE_03627 and FLODKKNE_03147

3. D-glyceraldehyde-3-phosphate aldose-ketose-isomerase, EC 5.3.1.1
   Glycerone-phosphate -> Glyceraldehyde3-phosphate  (cytosol)

4. D-Glyceraldehyde-3-phosphate:NAD+ oxidoreductase(phosphorylating), EC 1.2.1.59, 1.2.1.12
   NAD + Phosphate + Glyceraldehyde3-phosphate -> 1,3-Bisphospho-D-glycerate + H+ + NADH  (cytosol)

5. ATP:3-phospho-D-glycerate 1-phosphotransferase, EC 2.7.2.3
   ADP + 1,3-Bisphospho-D-glycerate -> 3-Phosphoglycerate + ATP  (cytosol)

6. D-glyceraldehyde-3-phosphate:ferredoxin oxidoreductase, EC 1.2.7.5, 1.2.7.6
   Reducedferredoxin + 3 H+ + 3-Phosphoglycerate -> H2O + Glyceraldehyde3-phosphate + Oxidizedferredoxin  (cytosol)

7. 2-Phospho-D-glycerate 2,3-phosphomutase, EC 5.4.2.11, 5.4.2.12, 5.4.2.1
   3-Phosphoglycerate -> 2-Phospho-D-glycerate  (cytosol)

8. 2-phospho-D-glycerate hydro-lyase (phosphoenolpyruvate-forming), EC 4.2.1.11
   2-Phospho-D-glycerate -> H2O + Phosphoenolpyruvate  (cytosol)

9. ATP:pyruvate 2-O-phosphotransferase, EC 2.7.1.40
   Phosphoenolpyruvate + H+ + ADP -> ATP + Pyruvate  (cytosol)

10. D-glucose-6-phosphate aldose-ketose-isomerase, EC 5.3.1.9
   D-glucose-6-phosphate -> D-fructose-6-phosphate  (cytosol)

11. Acetate:CoA ligase (ADP-forming), EC 6.2.1.13
   ADP + Phosphate + Acetyl-CoA -> Acetate + ATP + CoA  (cytosol)

12. alpha-D-Glucose 1-phosphate 1,6-phosphomutase, EC 5.4.2.2, 5.4.2.5
   D-glucose-6-phosphate -> Glucose-1-phosphate  (cytosol)

Subsystem: Glycolysis / Gluconeogenesis